One subsystem of filtered-Reactions.tbl (DriesClose/Validation-PaRMMoSaHN), a genome-scale metabolic model of an organism or community that the file does not name: 5 reactions and 2 genes.

- ADP + trdrd → H2O + dADP + trdox in the cytosol. 2'-Deoxyadenosine 5'-diphosphate:oxidized-thioredoxin 2'-oxidoreductase (EC 1.17.4.1), encoded by EABAIN_05545 and EABAIN_05550.
- H2O + trdox + 2'-Deoxyribonucleoside diphosphate ⇌ trdrd + Ribonucleoside diphosphate in the cytosol. 2'-Deoxyribonucleoside diphosphate:oxidized-thioredoxin 2'-oxidoreductase (EC 1.17.4.1), encoded by EABAIN_05545 and EABAIN_05550.
- GDP + trdrd → H2O + dGDP + trdox in the cytosol. 2'-Deoxyguanosine 5'-diphosphate:oxidized-thioredoxin 2'-oxidoreductase (EC 1.17.4.1), encoded by EABAIN_05545 and EABAIN_05550.
- UDP + trdrd → H2O + dUDP + trdox in the cytosol. 2'-Deoxyuridine 5'-diphosphate:oxidized-thioredoxin 2'-oxidoreductase (EC 1.17.4.1), encoded by EABAIN_05545 and EABAIN_05550.
- CDP + trdrd → H2O + dCDP + trdox in the cytosol. 2'-Deoxycytidine diphosphate:oxidized-thioredoxin 2'-oxidoreductase (EC 1.17.4.1), encoded by EABAIN_05545 and EABAIN_05550.

Genes: EABAIN_05545, EABAIN_05550

Subsystem: guanosine deoxyribonucleotides de novo biosynthesis I